One subsystem of Path2Models BMID000000141136, a genome-scale metabolic model of Methanococcus maripaludis X1: 2 reactions and 3 genes.
The model assigns no subsystems; reactions are grouped by the KEGG pathway of their KEGG reaction, so a group may be only a fragment of its pathway. Arrows are two-way because the pipeline did not curate directions.

1. Pyridoxal 5-phosphate synthase, EC 4.3.3.6
   H(+) + pyridoxal 5'-phosphate + 3 H2O + L-glutamate + phosphate <=> D-ribulose 5-phosphate(2-) + L-glutamine zwitterion + D-glyceraldehyde 3-phosphate  (intracellular)
   Genes: pdxT [GYY_09135] or pdxS [GYY_00525]

2. O-Phospho-4-hydroxy-L-threonine phospho-lyase (adding water), EC 4.2.3.1
   H2O + 4-(phosphonooxy)-L-threonine <=> 4-hydroxy-L-threonine + phosphate  (intracellular)
   Genes: thrC [GYY_00685]

Genes: pdxT, pdxS, thrC

Subsystem: Vitamin B6 metabolism